Lactococcus lactis subsp cremoris UC509 9 (ModelSEED/AGORA2_models): Reactions with no subsystem
Organism: Lactococcus lactis
11 reactions and 11 genes.

- Acetyl-CoA + H2O + 2,3,4,5-Tetrahydrodipicolinate ⇌ N Acetyl L 2 amino 6 oxopimelate + CoA in the cytoplasm. apolipoprotein N acyl transferase (EC 2.3.1.-), encoded by 1111678.3.30.peg.
- 2-Carboxy-2,5-dihydro-5-oxofuran-2-acetate + H+ → 5-Oxo-4,5-dihydrofuran-2-acetate + CO2 in the cytoplasm. 4-carboxymuconolactone decarboxylase (EC 4.1.1.44), encoded by UC509_RS07400 or UC509_RS09745.
- D-erythro-3-Methylmalate + NAD+ → 2-Oxobutanoate + CO2 + NADH in the cytoplasm. (2R,3S)-3-methylmalate:NAD+ oxidoreductase, encoded by 1111678.3.1300.peg.
- Farnesyl diphosphate + 4 Isopentenyl diphosphate → all-trans-Heptaprenyl diphosphate + 4 Diphosphate in the cytoplasm. prenyl transferase (EC 2.5.1.30), no gene assigned.
- NADP+ + Protein dithiol ⇌ H+ + NADPH + Protein disulfide in the cytoplasm. NADPH protein-disulfide oxidoreductase, encoded by UC509_RS06245.
- Glycerol 3-phosphate + Stearoyl-CoA (n-C18:0CoA) → 1-octadecanoyl-sn-glycerol 3-phosphate + CoA in the cytoplasm. Stearoyl-glycerol-3-phosphate O-acyltransferase, encoded by UC509_RS00265 and UC509_RS05150.
- ATP + D-glycerate → 3-Phospho-D-glycerate + ADP + H+ in the cytoplasm. ATP:(R)-Glycerate 3-Phosphotransferase Ec:2.7.1.31, encoded by UC509_RS04450.
- Formamidopyrimidine nucleoside triphosphate + H2O → 2,5-Diaminopyrimidine nucleoside triphosphate + Formate + H+ in the cytoplasm. Formamidopyrimidine Nucleoside Triphosphate 7, 8-8, 9-Dihydrolase (EC 3.5.4.16), encoded by UC509_RS05835.
- 0.0079397 10-Formyltetrahydrofolate + 0.0079397 2-Demethylmenaquinone 8 + 0.0079397 5-Methyltetrahydrofolate + 0.0079397 acyl carrier protein + 0.0018061 Peptidoglycan polymer (n subunits) + 0.0079397 Adenosylcobalamin + 0.0018061 Anteisoheptadecanoyllipoteichoic acid (n=24), linked, unsubstituted + 0.0018061 Anteisoheptadecanoyllipoteichoic acid (n=24), linked, N-acetyl-D-glucosamine + 0.0018061 Anteisoheptadecanoyllipoteichoic acid (n=24), linked, D-alanine substituted + 0.0018061 Anteisoheptadecanoyllipoteichoic acid (n=24), linked, glucose substituted + 0.26756 L-alanine + 0.0079397 S-Adenosyl-L-methionine + 0.1934 L-arginine + 0.14833 L-asparagine + 0.14833 L-aspartate + 41.2914 ATP + 0.0079397 calcium(2+) + 0.0079397 Chloride + 0.0085871 cardiolipin (tetraoctadecanoyl, n-C18:0) + 0.0085871 cardiolipin (14-methyl-hexadecanoyl, anteiso-C17) + 0.0085871 cardiolipin (15-methyl-hexadecanoyl, iso-C17) + 0.0079397 CoA + 0.0079397 Co2+ + 0.026124 CTP + 0.0079397 Cu2+ + 0.056954 L-cysteine + 0.017282 dATP + 0.0095952 dCTP + 0.0095952 dGTP + DNA replication + 0.017282 dTTP + 0.0079397 FAD + 0.0079397 Fe2+ + 0.0079397 Fe3+ + 0.261 L-glutamine + 0.261 L-glutamate + 0.40933 Glycine + 0.0018061 glycerol teichoic acid (n=45), linked, unsubstituted + 0.0018061 glycerol teichoic acid (n=45), linked, D-ala substituted + 0.0018061 glycerol teichoic acid (n=45), linked, glucose substituted + 0.0079397 Reduced glutathione + 0.042403 GTP + 41.257 H+ + 0.081948 L-histidine + 0.0018061 Isoheptadecanoyllipoteichoic acid (n=24), linked, unsubstituted + 0.0018061 Isoheptadecanoyllipoteichoic acid (n=24), linked, N-acetyl-D-glucosamine + 0.0018061 Isoheptadecanoyllipoteichoic acid (n=24), linked, D-alanine substituted + 0.0018061 Isoheptadecanoyllipoteichoic acid (n=24), linked, glucose substituted + 0.27043 L-isoleucine + 0.0079397 potassium + 0.34746 L-leucine + 0.3237 L-lysine + 0.1135 L-methionine + 0.0079397 magnesium + 0.0079397 Mn2+ + 0.0079397 Menaquinone 8 + 0.0079397 NAD+ + 0.0079397 NADP+ + 0.0085871 phosphatidylethanolamine (dioctadecanoyl, n-C18:0) + 0.0085871 Phosphatidylethanolamine (14-methyl-hexadecanoyl, anteiso-C17) + 0.0085871 Phosphatidylethanolamine (15-methyl-hexadecanoyl, iso-C17) + 0.0085871 Phosphatidylglycerol (dioctadecanoyl, n-C18:0) + 0.0085871 Phosphatidylglycerol (14-methyl-hexadecanoyl, anteiso-C17) + 0.0085871 Phosphatidylglycerol (15-methyl-hexadecanoyl, iso-C17) + 0.17619 L-phenylalanine + 0.0079397 Protoheme + 0.16103 L-proline + Protein biosynthesis + 0.0079397 Putrescine + 0.0079397 Pyridoxal 5-phosphate + 0.0079397 Ubiquinone-8 + 0.0079397 Riboflavin + RNA transcription + 0.21675 L-serine + 0.0079397 Siroheme + 0.0079397 sulfate + 0.0079397 Spermidine + 0.0018061 Stearoyllipoteichoic acid (n=24), linked, unsubstituted + 0.0018061 Stearoyllipoteichoic acid (n=24), linked, N-acetyl-D-glucosamine + 0.0018061 Stearoyllipoteichoic acid (n=24), linked, D-alanine substituted + 0.0018061 Stearoyllipoteichoic acid (n=24), linked, glucose substituted + 0.0018061 minor teichoic acid (acetylgalactosamine glucose phosphate, n=30) + 0.0079397 5,6,7,8-Tetrahydrofolate + 0.0079397 Thiamine diphosphate + 0.18684 L-threonine + 0.054496 L-tryptophan + 0.11104 L-tyrosine + 0.0018061 Undecaprenyl diphosphate + 0.028225 UTP + 0.30772 L-valine + 0.0079397 Zinc → 0.0072242 Peptidoglycan polymer (n-1 subunits) + 41.257 ADP + 0.0079397 apoprotein + Produced biomass + 0.0079397 Cobinamide + 0.0079397 5,6-Dimethylbenzimidazole + 45.354 H2O + 41.2491 phosphate + 0.1849 Diphosphate in the cytoplasm. bio1, no gene assigned.
- O-Acetyl-L-homoserine + Reduced thioredoxin + thiosulfate(2-) ⇌ Acetate + H+ + L-homocysteine + Sulfite + Oxidized thioredoxin in the cytoplasm. O-Acetyl-L-homoserine acetate-lyase (EC 2.5.1.49), encoded by UC509_RS00300.
- H2O + Peptide-L-methionine + Oxidized thioredoxin ⇌ Peptide-L-methionine (R)-S-oxide + Reduced thioredoxin in the cytoplasm. Peptide-methionine thioredoxin-disulfide S-oxidoreductase, encoded by UC509_RS00960.

Genes: UC509_RS00300, 1111678.3.30.peg, UC509_RS07400, UC509_RS09745, 1111678.3.1300.peg, UC509_RS06245, UC509_RS00265, UC509_RS05150, UC509_RS00960, UC509_RS04450, UC509_RS05835